AGORA2 Escherichia coli 2866350: Tetrahydrobiopterin metabolism
Organism: Escherichia coli 2866350
3 reactions and 2 genes.

1. 6, 7-Dihydropteridine Reductase (DHPR), EC 1.5.1.34
   6,7-dihydrobiopterin + H+ + NADH => NAD+ + 5,6,7,8-tetrahydrobiopterin  (cytosol)
   Genes: EC2866350_RS04235

2. GTP Cyclohydrolase I (GTPCI), EC 3.5.4.16
   GTP + H2O => 7,8-dihydroneopterin 3-triphosphate(4-) + Formate + H+  (cytosol)
   Genes: 1116027.3.2591_1.peg

3. NADPH:6, 7-Dihydropteridine Oxidoreductase Ec:1.5.1.34 (r0398)
   6,7-dihydrobiopterin + H+ + NADPH => NADP+ + 5,6,7,8-tetrahydrobiopterin  (cytosol)
   Genes: EC2866350_RS04235